MCF7_ecModel (SysBioChalmers/EnzymeConstrained_humanModels): Beta oxidation of unsaturated fatty acids (n-9) (peroxisomal)
Organism: Homo sapiens
40 reactions and 8 genes.

1. (arm) (arm_HMR_3326)
   hexacosenoyl-CoA + O2 → pmet_HMR_3326  (peroxisome)
   Genes: ACOX3 or ACOX1

2. (No1) (HMR_3327No1)
   H2O [peroxisome] + trans,cis-2,17-hexacosadienoyl-CoA [peroxisome] + 1.52877e-07 prot_Q08426 [extracellular] → 3(S)-hydroxy-hexacosenoyl-CoA [peroxisome]
   Genes: EHHADH

3. (arm) (arm_HMR_3328)
   3(S)-hydroxy-hexacosenoyl-CoA + NAD+ → pmet_HMR_3328  (peroxisome)
   Genes: EHHADH or HSD17B4

4. (arm) (arm_HMR_3329)
   3-oxo-hexacosenoyl-CoA + CoA → pmet_HMR_3329  (peroxisome)
   Genes: ACAA1 or MYO5B

5. (arm) (arm_HMR_3330)
   (15Z)-tetracosenoyl-CoA + O2 → pmet_HMR_3330  (peroxisome)
   Genes: ACOX3 or ACOX1

6. (No1) (HMR_3331No1)
   H2O [peroxisome] + trans,cis-2,15-tetracosadienoyl-CoA [peroxisome] + 1.52877e-07 prot_Q08426 [extracellular] → 3(S)-hydroxy-cis-15-tetracosaenoyl-CoA [peroxisome]
   Genes: EHHADH

7. (arm) (arm_HMR_3332)
   3(S)-hydroxy-cis-15-tetracosaenoyl-CoA + NAD+ → pmet_HMR_3332  (peroxisome)
   Genes: EHHADH or HSD17B4

8. (arm) (arm_HMR_3333)
   3-oxo-cis-15-tetracosaenoyl-CoA + CoA → pmet_HMR_3333  (peroxisome)
   Genes: ACAA1 or MYO5B

9. (arm) (arm_HMR_3334)
   (13Z)-docosenoyl-CoA + O2 → pmet_HMR_3334  (peroxisome)
   Genes: ACOX3 or ACOX1

10. (No1) (HMR_3335No1)
   H2O [peroxisome] + trans,cis-2,13-docosadienoyl-CoA [peroxisome] + 1.52877e-07 prot_Q08426 [extracellular] → 3(S)-hydroxy-13-cis-docosenoyl-CoA [peroxisome]
   Genes: EHHADH

11. (arm) (arm_HMR_3336)
   3(S)-hydroxy-13-cis-docosenoyl-CoA + NAD+ → pmet_HMR_3336  (peroxisome)
   Genes: EHHADH or HSD17B4

12. (arm) (arm_HMR_3337)
   3-oxo-13cis-docosenoyl-CoA + CoA → pmet_HMR_3337  (peroxisome)
   Genes: ACAA1 or MYO5B

13. (arm) (arm_HMR_3338)
   (11Z)-eicosenoyl-CoA + O2 → pmet_HMR_3338  (peroxisome)
   Genes: ACOX3 or ACOX1

14. (No1) (HMR_3339No1)
   H2O [peroxisome] + trans,cis-2,11-eicosadienoyl-CoA [peroxisome] + 1.52877e-07 prot_Q08426 [extracellular] → 3(S)-hydroxy-11-cis-eicosenoyl-CoA [peroxisome]
   Genes: EHHADH

15. (arm) (arm_HMR_3340)
   3(S)-hydroxy-11-cis-eicosenoyl-CoA + NAD+ → pmet_HMR_3340  (peroxisome)
   Genes: EHHADH or HSD17B4

16. (arm) (arm_HMR_3341)
   3-oxo-11-cis-eicosenoyl-CoA + CoA → pmet_HMR_3341  (peroxisome)
   Genes: ACAA1 or MYO5B

17. (arm) (arm_HMR_3342)
   O2 + oleoyl-CoA → pmet_HMR_3342  (peroxisome)
   Genes: ACOX3 or ACOX1

18. (No1) (HMR_3343No1)
   H2O [peroxisome] + trans,cis-octadeca-2,9-dienoyl-CoA [peroxisome] + 1.52877e-07 prot_Q08426 [extracellular] → (S)-3-hydroxyoleyleoyl-CoA [peroxisome]
   Genes: EHHADH

19. (arm) (arm_HMR_3344)
   (S)-3-hydroxyoleyleoyl-CoA + NAD+ → pmet_HMR_3344  (peroxisome)
   Genes: EHHADH or HSD17B4

20. (arm) (arm_HMR_3345)
   3-oxooleoyl-CoA + CoA → pmet_HMR_3345  (peroxisome)
   Genes: ACAA1 or MYO5B

21. (arm) (arm_HMR_3346)
   7-hexadecenoyl-CoA + O2 → pmet_HMR_3346  (peroxisome)
   Genes: ACOX3 or ACOX1

22. (No1) (HMR_3347No1)
   H2O [peroxisome] + trans,cis-hexadeca-2,7-dienoyl-CoA [peroxisome] + 1.52877e-07 prot_Q08426 [extracellular] → (S)-3-hydroxy-7-hexadecenoyl-CoA [peroxisome]
   Genes: EHHADH

23. (arm) (arm_HMR_3348)
   (S)-3-hydroxy-7-hexadecenoyl-CoA + NAD+ → pmet_HMR_3348  (peroxisome)
   Genes: EHHADH or HSD17B4

24. (arm) (arm_HMR_3349)
   3-oxo-7-hexadecenoyl-CoA + CoA → pmet_HMR_3349  (peroxisome)
   Genes: ACAA1 or MYO5B

25. (arm) (arm_HMR_3350)
   5-tetradecenoyl-CoA + O2 → pmet_HMR_3350  (peroxisome)
   Genes: ACOX3 or ACOX1

26. (No1) (HMR_3351No1)
   H2O [peroxisome] + trans,cis-myristo-2,5-dienoyl-CoA [peroxisome] + 1.52877e-07 prot_Q08426 [extracellular] → cis-(3S)-hydroxytetradec-5-enoyl-CoA [peroxisome]
   Genes: EHHADH

27. (arm) (arm_HMR_3352)
   cis-(3S)-hydroxytetradec-5-enoyl-CoA + NAD+ → pmet_HMR_3352  (peroxisome)
   Genes: EHHADH or HSD17B4

28. (arm) (arm_HMR_3353)
   3-oxomyrist-5-enoyl-CoA + CoA → pmet_HMR_3353  (peroxisome)
   Genes: ACAA1 or MYO5B

29. (arm) (arm_HMR_3355)
   (2E)-dodecenoyl-CoA → pmet_HMR_3355  (peroxisome)
   Genes: EHHADH or ECI1 or ECI2

30. (arm) (arm_HMR_3364)
   O2 + palmitoleoyl-CoA → pmet_HMR_3364  (peroxisome)
   Genes: ACOX3 or ACOX1

31. (No1) (HMR_3365No1)
   H2O [peroxisome] + trans,cis-hexadeca-2,9-dienoyl-CoA [peroxisome] + 1.52877e-07 prot_Q08426 [extracellular] → (S)-3-hydroxypalmitoleoyl-CoA [peroxisome]
   Genes: EHHADH

32. (arm) (arm_HMR_3367)
   (S)-3-hydroxypalmitoleoyl-CoA + NAD+ → pmet_HMR_3367  (peroxisome)
   Genes: EHHADH or HSD17B4

33. (arm) (arm_HMR_3368)
   3-oxopalmitoleoyl-CoA + CoA → pmet_HMR_3368  (peroxisome)
   Genes: ACAA1 or MYO5B

34. (arm) (arm_HMR_3369)
   (7Z)-tetradecenoyl-CoA + O2 → pmet_HMR_3369  (peroxisome)
   Genes: ACOX3 or ACOX1

35. (No1) (HMR_3370No1)
   H2O [peroxisome] + trans,cis-myristo-2,7-dienoyl-CoA [peroxisome] + 1.52877e-07 prot_Q08426 [extracellular] → cis-(3S)-hydroxytetradec-7-enoyl-CoA [peroxisome]
   Genes: EHHADH

36. (arm) (arm_HMR_3372)
   cis-(3S)-hydroxytetradec-7-enoyl-CoA + NAD+ → pmet_HMR_3372  (peroxisome)
   Genes: EHHADH or HSD17B4

37. (arm) (arm_HMR_3373)
   3-oxomyrist-7-enoyl-CoA + CoA → pmet_HMR_3373  (peroxisome)
   Genes: ACAA1 or MYO5B

38. (arm) (arm_HMR_3375)
   (2E)-dodecenoyl-CoA → pmet_HMR_3375  (peroxisome)
   Genes: EHHADH or ECI1 or ECI2

39. (reversible) (arm) (arm_HMR_3355_REV)
   (3Z)-dodecenoyl-CoA → pmet_HMR_3355_REV  (peroxisome)
   Genes: EHHADH or ECI1 or ECI2

40. (reversible) (arm) (arm_HMR_3375_REV)
   (5Z)-dodecenoyl-CoA → pmet_HMR_3375_REV  (peroxisome)
   Genes: EHHADH or ECI1 or ECI2

Genes: ACOX3, ACOX1, EHHADH, HSD17B4, ACAA1, MYO5B, ECI1, ECI2